Cardiolipin Biosynthesis CL(18:1(9Z)/22:6(4Z,7Z,10Z,13Z,16Z,19Z)/22:5(7Z,10Z,13Z,16Z,19Z)/22:5(7Z,10Z,13Z,16Z,19Z)) (SMP0029254, PW030131)

Organism: Homo sapiens
Category: Metabolic

Summary:
Cardiolipin (CL) is an important component of the inner mitochondrial membrane where it constitutes about 20% of the total lipid composition. It is essential for the optimal function of numerous enzymes that are involved in mitochondrial energy metabolism. (Wikipedia) Cardiolipin biosynthesis occurs mainly in the mitochondria, but there also exists an alternative synthesis route for CDP-diacylglycerol that takes place in the endoplasmic reticulum. This second route may supplement this pathway. All membrane-localized enzymes are coloured dark green in the image. First, dihydroxyacetone phosphate (or glycerone phosphate) from glycolysis is used by the cytosolic enzyme glycerol-3-phosphate dehydrogenase [NAD(+)] to synthesize sn-glycerol 3-phosphate. Second, the mitochondrial outer membrane enzyme glycerol-3-phosphate acyltransferase esterifies an acyl-group to the sn-1 position of sn-glycerol 3-phosphate to form 1-acyl-sn-glycerol 3-phosphate (lysophosphatidic acid or LPA). Third, the enzyme 1-acyl-sn-glycerol-3-phosphate acyltransferase converts LPA into phosphatidic acid (PA or 1,2-diacyl-sn-glycerol 3-phosphate) by esterifying an acyl-group to the sn-2 position of the glycerol backbone. PA is then transferred to the inner mitochondrial membrane to continue cardiolipin synthesis. Fourth, magnesium-dependent phosphatidate cytidylyltransferase catalyzes the conversion of PA into CDP-diacylglycerol. Fifth, CDP-diacylglycerol--glycerol-3-phosphate 3-phosphatidyltransferase synthesizes phosphatidylglycerophosphate (PGP). Sixth, phosphatidylglycerophosphatase and protein-tyrosine phosphatase dephosphorylates PGP to form phosphatidylglycerol (PG). Last, cardiolipin synthase catalyzes the synthesis of cardiolipin by transferring a phosphatidyl group from a second CDP-diacylglycerol to PG. It requires a divalent metal cation cofactor.

Proteins:
Phosphatidate cytidylyltransferase 2 (CDS2, O95674); Cardiolipin synthase (CRLS1, Q9UJA2); CDP-diacylglycerol--glycerol-3-phosphate 3-phosphatidyltransferase, mitochondrial (PGS1, Q32NB8); Glycerol-3-phosphate acyltransferase 1, mitochondrial (GPAM, Q9HCL2); Glycerol-3-phosphate dehydrogenase [NAD(+)], cytoplasmic (GPD1, P21695); Phosphatidylglycerophosphatase and protein-tyrosine phosphatase 1 (PTPMT1, Q8WUK0); 1-acyl-sn-glycerol-3-phosphate acyltransferase epsilon (AGPAT5, Q9NUQ2)

Metabolites:
CDP-DG(18:1(9Z)/22:6(4Z,7Z,10Z,13Z,16Z,19Z)); CDP-DG(22:5(7Z,10Z,13Z,16Z,19Z)/22:5(7Z,10Z,13Z,16Z,19Z)); CL(18:1(9Z)/22:6(4Z,7Z,10Z,13Z,16Z,19Z)/22:5(7Z,10Z,13Z,16Z,19Z)/22:5(7Z,10Z,13Z,16Z,19Z)); Coenzyme A; Cytidine monophosphate; Cytidine triphosphate; Dihydroxyacetone phosphate; Docosahexaenoyl-CoA; Glycerol 3-phosphate; Hydrogen Ion; LPA(18:1(9Z)/0:0); NAD; NADH; Oleoyl-CoA; PA(18:1(9Z)/22:6(4Z,7Z,10Z,13Z,16Z,19Z)); PG(18:1(9Z)/22:6(4Z,7Z,10Z,13Z,16Z,19Z)); PGP(18:1(9Z)/22:6(4Z,7Z,10Z,13Z,16Z,19Z)); Phosphate; Pyrophosphate; Water

Reactions:
1. NADH + Dihydroxyacetone phosphate + Hydrogen Ion => NAD + Glycerol 3-phosphate; catalyst: Glycerol-3-phosphate dehydrogenase [NAD(+)], cytoplasmic (GPD1)
2. Oleoyl-CoA + Glycerol 3-phosphate => Coenzyme A + LPA(18:1(9Z)/0:0); catalyst: Glycerol-3-phosphate acyltransferase 1, mitochondrial (GPAM)
3. Docosahexaenoyl-CoA + LPA(18:1(9Z)/0:0) => Coenzyme A + PA(18:1(9Z)/22:6(4Z,7Z,10Z,13Z,16Z,19Z)); catalyst: 1-acyl-sn-glycerol-3-phosphate acyltransferase epsilon (AGPAT5)
4. Cytidine triphosphate + PA(18:1(9Z)/22:6(4Z,7Z,10Z,13Z,16Z,19Z)) => CDP-DG(18:1(9Z)/22:6(4Z,7Z,10Z,13Z,16Z,19Z)) + Pyrophosphate; catalyst: Phosphatidate cytidylyltransferase 2 (CDS2); EC 2.7.7.41
5. CDP-DG(18:1(9Z)/22:6(4Z,7Z,10Z,13Z,16Z,19Z)) + Glycerol 3-phosphate => Cytidine monophosphate + PGP(18:1(9Z)/22:6(4Z,7Z,10Z,13Z,16Z,19Z)); catalyst: CDP-diacylglycerol--glycerol-3-phosphate 3-phosphatidyltransferase, mitochondrial (PGS1); EC 2.7.8.5
6. Water + PGP(18:1(9Z)/22:6(4Z,7Z,10Z,13Z,16Z,19Z)) => PG(18:1(9Z)/22:6(4Z,7Z,10Z,13Z,16Z,19Z)) + Phosphate; catalyst: Phosphatidylglycerophosphatase and protein-tyrosine phosphatase 1 (PTPMT1)
7. PG(18:1(9Z)/22:6(4Z,7Z,10Z,13Z,16Z,19Z)) + CDP-DG(22:5(7Z,10Z,13Z,16Z,19Z)/22:5(7Z,10Z,13Z,16Z,19Z)) => Cytidine monophosphate + CL(18:1(9Z)/22:6(4Z,7Z,10Z,13Z,16Z,19Z)/22:5(7Z,10Z,13Z,16Z,19Z)/22:5(7Z,10Z,13Z,16Z,19Z)); catalyst: Cardiolipin synthase (CRLS1)

Linked pathways:
Glycolysis via Dihydroxyacetone phosphate

References:
PMID 16678169, PMID 21173190, PMID 22409430, PMID 18238778, PMID 16460752, PMID 24549054, PMID 7772607, PMID 14702039, PMID 17974005